One subsystem of 2775506928_genes (wtscott31/megasphaera-mjr8396c-gem), a genome-scale metabolic model of Megasphaera sp. MJR8396C: 8 reactions and 3 genes.

1. alpha-D-Glucose 1-phosphate 1,6-phosphomutase, EC 5.4.2.2
   Glucose-1-phosphate <=> D-glucose-6-phosphate  (cytosol)
   Genes: 2776382199
   KEGG R08639; MetaNetX MNXR102548

2. D-Ribose 1,5-phosphomutase, EC 5.4.2.2
   Ribose 1-phosphate <=> ribose-5-phosphate  (cytosol)
   Genes: 2776381848 or 2776382199
   MetaNetX MNXR106810

3. alpha-D-Hexose 1-phosphate 1,6-phosphomutase, EC 5.4.2.2
   alpha-D-Hexose 1-phosphate <=> alpha-D-Hexose 6-phosphate  (cytosol)
   Genes: 2776382199
   KEGG R03319; MetaNetX MNXR108091

4. D-glucose:ubiquinone oxidoreductase, EC 1.1.5.2
   D-Glucose + Q => Gluconolactone + QH2  (cytosol)
   Genes: 2776381842

5. alpha-D-glucose 1,6-phosphomutase, EC 5.4.2.2
   Glucose-1-phosphate <=> beta-D-Glucose 6-phosphate  (cytosol)
   Genes: 2776382199

6. D-Ribose 1,5-phosphomutase, EC 5.4.2.2
   Ribose 1-phosphate <=> alpha-D-Ribose 5-phosphate  (cytosol)
   Genes: 2776381848 or 2776382199

7. D-glucose:ubiquinone oxidoreductase, EC 1.1.5.2
   Q + beta-D-Glucose => Gluconolactone + QH2  (cytosol)
   Genes: 2776381842

8. D-glucose:ubiquinone oxidoreductase, EC 1.1.5.2
   Q + ALPHA-D-GLUCOSE => Gluconolactone + QH2  (cytosol)
   Genes: 2776381842

Genes: 2776382199, 2776381848, 2776381842

Subsystem: glucose and glucose-1-phosphate degradation